Cardiolipin Biosynthesis CL(i-13:0/15:0/19:0/19:0) (SMP0680201)

Organism: Rattus norvegicus
Category: Metabolite Pathway / Metabolic
Propagated by homology from SMP0232720

Summary
Cardiolipin (CL) is an important component of the inner mitochondrial membrane where it constitutes about 20% of the total lipid composition. It is essential for the optimal function of numerous enzymes that are involved in mitochondrial energy metabolism (Wikipedia). Cardiolipin biosynthesis occurs mainly in the mitochondria, but there also exists an alternative synthesis route for CDP-diacylglycerol that takes place in the endoplasmic reticulum. This second route may supplement this pathway. All membrane-localized enzymes are coloured dark green in the image. First, dihydroxyacetone phosphate (or glycerone phosphate) from glycolysis is used by the cytosolic enzyme glycerol-3-phosphate dehydrogenase [NAD(+)] to synthesize sn-glycerol 3-phosphate. Second, the mitochondrial outer membrane enzyme glycerol-3-phosphate acyltransferase esterifies an acyl-group to the sn-1 position of sn-glycerol 3-phosphate to form 1-acyl-sn-glycerol 3-phosphate (lysophosphatidic acid or LPA). Third, the enzyme 1-acyl-sn-glycerol-3-phosphate acyltransferase converts LPA into phosphatidic acid (PA or 1,2-diacyl-sn-glycerol 3-phosphate) by esterifying an acyl-group to the sn-2 position of the glycerol backbone. PA is then transferred to the inner mitochondrial membrane to continue cardiolipin synthesis. Fourth, magnesium-dependent phosphatidate cytidylyltransferase catalyzes the conversion of PA into CDP-diacylglycerol. Fifth, CDP-diacylglycerol--glycerol-3-phosphate 3-phosphatidyltransferase synthesizes phosphatidylglycerophosphate (PGP). Sixth, phosphatidylglycerophosphatase and protein-tyrosine phosphatase dephosphorylates PGP to form phosphatidylglycerol (PG). Last, cardiolipin synthase catalyzes the synthesis of cardiolipin by transferring a phosphatidyl group from a second CDP-diacylglycerol to PG. It requires a divalent metal cation cofactor.

References
PMID 15057822, PMID 22673903, PMID 15489334, PMID 15632090